One subsystem of 2576376.3 (emmamglass/PATHGENN), a genome-scale metabolic model of Streptococcus sp. 1643: 6 reactions and 3 genes.
The model file names no subsystems; reactions are grouped by the subsystem or pathway that their identifiers have in BiGG, VMH, KEGG or MetaCyc, so a group may be only a fragment of its pathway.
Gene identifiers with a prefix, such as dia:Dtpsy_1592, appear to be sequence matches in KEGG and can belong to other species.

1. 1,3,4,6-Tetrachloro-1,4-cyclohexadiene chlorohydrolase, EC 3.8.1.5
   1,3,4,6-Tetrachloro-1,4-cyclohexadiene + H2O <-> H+ + Cl- + 2,4,5-Trichloro-2,5-cyclohexadiene-1-ol  (cytosol)
   Genes: dia:Dtpsy_1592

2. LINB2-RXN, EC 3.8.1.5
   2,4,5-Trichloro-2,5-cyclohexadiene-1-ol + H2O <-> Cl- + 2,5-Dichloro-2,5-cyclohexadiene-1,4-diol + H+  (cytosol)
   Genes: dia:Dtpsy_1592

3. beta-hexachlorocyclohexane halidohydrolase, EC 3.8.1.5
   beta-BHC + H2O <-> beta-2,3,4,5,6-Pentachlorocyclohexanol + H+ + Cl-  (cytosol)
   Genes: dia:Dtpsy_1592

4. beta-2,3,4,5,6-Pentachlorocyclohexanol halidohydrolase, EC 3.8.1.5
   H2O + beta-2,3,4,5,6-Pentachlorocyclohexanol <-> beta-2,3,5,6-Tetrachloro-1,4-cyclohexanediol + H+ + Cl-  (cytosol)
   Genes: dia:Dtpsy_1592

5. Chloroacetic acid halidohydrolase, EC 3.8.1.2, 3.8.1.3
   Chloroacetic acid + H2O <-> H+ + Cl- + Glycolate  (cytosol)
   Genes: bcir:C2I06_20200

6. rxn03706, EC 1.13.11.2
   4-Chlorocatechol + O2 -> 5-Chloro-2-hydroxymuconic semialdehyde + H+  (cytosol)
   Genes: sor:SOR_0064

Subsystem: Chlorocyclohexane and chlorobenzene degradation